Arginine and proline metabolism in Enterobacter cloacae EcWSU1
Subsystem of Path2Models BMID000000141065, a genome-scale metabolic model of Enterobacter cloacae EcWSU1. It holds 59 reactions and 84 genes.
The model assigns no subsystems; reactions are grouped by the KEGG pathway of their KEGG reaction, so a group may be only a fragment of its pathway. Arrows are two-way because the pipeline did not curate directions.

- H(+) + L-glutamine zwitterion + ADP + phosphate <-> NH4(+) + ATP + L-glutamate in the intracellular. L-Glutamate:ammonia ligase (ADP-forming) (EC 6.3.1.2), encoded by EcWSU1_04488 or EcWSU1_02184 or MetaCyc_GHCE_4592_MONOMER. KEGG R00253.
- H2O + NADP(+) + L-glutamate <-> H(+) + NH4(+) + 2-oxoglutarate + NADPH in the intracellular. L-Glutamate:NADP+ oxidoreductase (deaminating) (EC 1.4.1.13, 1.4.1.2, 1.4.1.3, 1.4.1.4), encoded by EcWSU1_01768 or EcWSU1_04026 or EcWSU1_04027 or MetaCyc_GHCE_1814_MONOMER or MetaCyc_GHCE_4108_MONOMER or MetaCyc_GHCE_4109_MONOMER. KEGG R00248.
- 2-oxoglutarate + N(2)-acetyl-L-ornithine zwitterion <-> 2-acetamido-5-oxopentanoate + L-glutamate in the intracellular. N2-Acetyl-L-ornithine:2-oxoglutarate aminotransferase (EC 2.6.1.11), encoded by EcWSU1_04160 or MetaCyc_GHCE_4248_MONOMER. KEGG R02283.
- H(+) + N-acetyl-L-gamma-glutamyl phosphate(3-) + NADPH <-> 2-acetamido-5-oxopentanoate + NADP(+) + phosphate in the intracellular. N-acetyl-L-glutamate-5-semialdehyde:NADP+ 5-oxidoreductase (phosphrylating) (EC 1.2.1.38), encoded by EcWSU1_04414 or MetaCyc_GHCE_4518_MONOMER. KEGG R03443.
- 2 H2O + (S)-1-pyrroline-5-carboxylate + NADP(+) <-> H(+) + NADPH + L-glutamate in the intracellular. (S)-1-pyrroline-5-carboxylate:NADP+ oxidoreductase (EC 1.5.1.12), encoded by EcWSU1_01613. KEGG R00708.
- H2O + L-glutamine zwitterion <-> NH4(+) + L-glutamate in the intracellular. L-Glutamine amidohydrolase (EC 1.4.1.13, 1.4.7.1, 3.5.1.2, 3.5.1.38, 4.3.3.6, 6.3.5.4, 6.3.5.5), encoded by EcWSU1_02184 or EcWSU1_04488 or MetaCyc_GHCE_678_MONOMER or MetaCyc_GHCE_679_MONOMER or MetaCyc_GHCE_1274_MONOMER or MetaCyc_GHCE_2232_MONOMER or MetaCyc_GHCE_4108_MONOMER or MetaCyc_GHCE_4109_MONOMER. KEGG R00256.
- 2 H2O + (S)-1-pyrroline-5-carboxylate + NAD(+) <-> H(+) + NADH(2-) + L-glutamate in the intracellular. (S)-1-pyrroline-5-carboxylate:NAD+ oxidoreductase (EC 1.5.1.-, 1.5.1.12), encoded by EcWSU1_01613. KEGG R00707.
- H(+) + CoA + N-acetyl-L-glutamate(2-) <-> acetyl-CoA(4-) + L-glutamate in the intracellular. acetyl-CoA:L-glutamate N-acetyltransferase (EC 2.1.4.1, 2.3.1.1), encoded by EcWSU1_03617 or MetaCyc_GHCE_3694_MONOMER. KEGG R00259.
- H(+) + N-acetylputrescinium + CoA <-> putrescine + acetyl-CoA(4-) in the intracellular. acetyl-CoA:putrescine N-acetyltransferase (EC 2.3.1.57), encoded by EcWSU1_02012 or MetaCyc_GHCE_2060_MONOMER. KEGG R01154.
- H(+) + spermidine(3+) + 5'-S-methyl-5'-thioadenosine <-> putrescine + S-adenosylmethioninaminium in the intracellular. S-adenosylmethioninamine:putrescine 3-aminopropyltransferase (EC 2.5.1.16), encoded by EcWSU1_00739 or MetaCyc_GHCE_759_MONOMER. KEGG R01920.
- H(+) + S-adenosyl-L-methionine <-> CO(2) + S-adenosylmethioninaminium in the intracellular. S-adenosyl-L-methionine carboxy-lyase [(5-deoxy-5-adenosyl)(3-aminopropyl)methylsulfonium-forming] (EC 4.1.1.50), encoded by EcWSU1_00737 or MetaCyc_GHCE_758_MONOMER. KEGG R00178.
- H(+) + 5'-S-methyl-5'-thioadenosine + spermine(4+) <-> spermidine(3+) + S-adenosylmethioninaminium in the intracellular. S-adenosylmethioninamine:spermidine 3-aminopropyltransferase (EC 2.5.1.16, 2.5.1.22), encoded by EcWSU1_00739. KEGG R02869.
- 2 H(+) + urea + H2O <-> CO(2) + 2 NH4(+) in the intracellular. Urea amidohydrolase (EC 3.5.1.5), encoded by EcWSU1_03843 or EcWSU1_03844 or EcWSU1_03845 or MetaCyc_GHCE_3922_MONOMER or MetaCyc_GHCE_3923_MONOMER or MetaCyc_GHCE_3924_MONOMER. KEGG R00131.
- 2 H(+) + carbamoyl phosphate(2-) + ADP <-> CO(2) + NH4(+) + ATP in the intracellular. ATP:carbamate phosphotransferase (EC 2.7.2.2), encoded by EcWSU1_00472 or EcWSU1_03473 or MetaCyc_GHCE_489_MONOMER. KEGG R00150.
- H(+) + L-argininium(1+) <-> CO(2) + agmatinium(2+) in the intracellular. L-arginine carboxy-lyase (agmatine-forming) (EC 4.1.1.19), encoded by EcWSU1_03740 or MetaCyc_GHCE_3818_MONOMER. KEGG R00566.
- H2O + agmatinium(2+) <-> urea + putrescine in the intracellular. Agmatine amidinohydrolase (EC 3.5.3.11), encoded by EcWSU1_03739 or MetaCyc_GHCE_3817_MONOMER. KEGG R01157.
- H(+) + L-ornithinium(1+) <-> putrescine + CO(2) in the intracellular. L-ornithine carboxy-lyase (putrescine-forming) (EC 4.1.1.17), encoded by EcWSU1_01254 or EcWSU1_03774 or MetaCyc_GHCE_1291_MONOMER. KEGG R00670.
- 2 H(+) + N(2)-(3-carboxylatopropionyl)-L-arginine(1-) + 2 H2O <-> N(2)-succinyl-L-ornithinate(1-) + CO(2) + 2 NH4(+) in the intracellular. N2-succinyl-L-arginine iminohydrolase (decarboxylating) (EC 2.6.1.69, 3.5.3.23), encoded by EcWSU1_01782 or MetaCyc_GHCE_1828_MONOMER. KEGG R04189.
- 3 H(+) + carbamoyl phosphate(2-) + 2 ADP + phosphate <-> CO(2) + NH4(+) + H2O + 2 ATP in the intracellular. Carbon-dioxide:ammonia ligase (ADP-forming,carbamate-phosphorylating) (EC 6.3.4.16), encoded by EcWSU1_00472 or EcWSU1_03473 or MetaCyc_GHCE_678_MONOMER or MetaCyc_GHCE_679_MONOMER. KEGG R00149.
- H2O + L-argininium(1+) <-> NH4(+) + L-citrulline zwitterion in the intracellular. L-Arginine iminohydrolase (EC 3.5.3.15, 3.5.3.6), encoded by EcWSU1_00473 or MetaCyc_GHCE_490_MONOMER. KEGG R00552.
- H(+) + diphosphate(3-) + AMP + (N(omega)-L-arginino)succinate(1-) <-> L-citrulline zwitterion + ATP + L-aspartate(1-) in the intracellular. L-Citrulline:L-aspartate ligase (AMP-forming) (EC 6.3.4.5), encoded by EcWSU1_03975 or MetaCyc_GHCE_4056_MONOMER. KEGG R01954.
- H(+) + L-citrulline zwitterion + phosphate <-> L-ornithinium(1+) + carbamoyl phosphate(2-) in the intracellular. Carbamoyl-phosphate:L-ornithine carbamoyltransferase (EC 2.1.3.3), encoded by EcWSU1_00471 or EcWSU1_00480 or MetaCyc_GHCE_487_MONOMER or MetaCyc_GHCE_497_MONOMER. KEGG R01398.
- H2O + N(2)-acetyl-L-ornithine zwitterion <-> L-ornithinium(1+) + acetate in the intracellular. N2-Acetyl-L-ornithine amidohydrolase (EC 3.5.1.14, 3.5.1.16), encoded by EcWSU1_04415 or MetaCyc_GHCE_4519_MONOMER. KEGG R00669.
- L-ornithinium(1+) + N-acetyl-L-glutamate(2-) <-> N(2)-acetyl-L-ornithine zwitterion + L-glutamate in the intracellular. N2-Acetyl-L-ornithine:L-glutamate N-acetyltransferase (EC 2.3.1.35), encoded by EcWSU1_04415. KEGG R02282.
- N(2)-succinyl-L-ornithinate(1-) + 2-oxoglutarate <-> N-succinyl-L-glutamic 5-semialdehyde(2-) + L-glutamate in the intracellular. N2-succinyl-L-ornithine:2-oxoglutarate 5-aminotransferase (EC 2.6.1.81), encoded by EcWSU1_01779 or MetaCyc_GHCE_1825_MONOMER. KEGG R04217.
- succinate(2-) + L-glutamate <-> N-(3-carboxylatopropanoyl)-L-glutamate(3-) + H2O in the intracellular. N-succinyl-L-glutamate amidohydrolase (EC 3.5.1.96), encoded by EcWSU1_01783 or MetaCyc_GHCE_1829_MONOMER. KEGG R00411.
- 2 H(+) + NADH(2-) + N-(3-carboxylatopropanoyl)-L-glutamate(3-) <-> N-succinyl-L-glutamic 5-semialdehyde(2-) + H2O + NAD(+) in the intracellular. N-succinyl-L-glutamate 5-semialdehyde:NAD+ oxidoreductase (EC 1.2.1.71), encoded by EcWSU1_01781 or MetaCyc_GHCE_148_MONOMER or MetaCyc_GHCE_545_MONOMER or MetaCyc_GHCE_1827_MONOMER. KEGG R05049.
- H(+) + H(+) + NADH(2-) + (S)-1-pyrroline-5-carboxylate <-> L-proline + NAD(+) in the intracellular. L-Proline:NAD+ 5-oxidoreductase (EC 1.5.1.2, 1.5.99.8), encoded by EcWSU1_00904 or EcWSU1_01613. KEGG R01248.
- H(+) + H(+) + NADH(2-) + 1-pyrroline-3-hydroxy-5-carboxylate <-> NAD(+) + trans-4-hydroxy-L-proline zwitterion in the intracellular. trans-4-Hydroxy-L-proline:NAD+ 5-oxidoreductase (EC 1.5.1.12, 1.5.1.2), encoded by EcWSU1_00904. KEGG R03291.
- H(+) + H(+) + NADPH + 1-pyrroline-3-hydroxy-5-carboxylate <-> NADP(+) + trans-4-hydroxy-L-proline zwitterion in the intracellular. trans-4-Hydroxy-L-proline:NADP+ 5-oxidoreductase (EC 1.5.1.12, 1.5.1.2), encoded by EcWSU1_00904. KEGG R03293.
- H(+) + FADH2 + 1-pyrroline-3-hydroxy-5-carboxylate <-> trans-4-hydroxy-L-proline zwitterion + FAD in the intracellular. trans-4-Hydroxy-L-proline:(acceptor) oxidoreductase (EC 1.5.-.-, 1.5.1.12, 1.5.99.8), encoded by EcWSU1_00904. KEGG R03295.
- 2 H(+) + (S)-1-pyrroline-5-carboxylate + NADPH <-> L-proline + NADP(+) in the intracellular. L-Proline:NADP+ 5-oxidoreductase (EC 1.5.1.2), encoded by EcWSU1_00904 or EcWSU1_01613 or MetaCyc_GHCE_933_MONOMER. KEGG R01251.
- 2 H2O + NADP(+) + 1-pyrroline-3-hydroxy-5-carboxylate <-> H(+) + 4-hydroxy-L-glutamate(1-) + NADPH in the intracellular. L-1-Pyrroline-3-hydroxy-5-carboxylate:NADP+ oxidoreductase (EC 1.5.1.12), encoded by EcWSU1_01613. KEGG R04445.
- 2 H2O + NAD(+) + 1-pyrroline-3-hydroxy-5-carboxylate <-> H(+) + NADH(2-) + 4-hydroxy-L-glutamate(1-) in the intracellular. L-1-Pyrroline-3-hydroxy-5-carboxylate:NAD+ oxidoreductase (EC 1.5.1.-, 1.5.1.12), encoded by EcWSU1_01613. KEGG R04444.
- H2O + L-4-hydroxyglutamate semialdehyde + NAD(+) <-> 2 H(+) + NADH(2-) + 4-hydroxy-L-glutamate(1-) in the intracellular. L-erythro-4-Hydroxyglutamate:NAD+ oxidoreductase (EC 1.5.1.12, 1.5.99.8), encoded by EcWSU1_01613. KEGG R05051.
- H2O + L-glutamic 5-semialdehyde zwitterion + NAD(+) <-> 2 H(+) + NADH(2-) + L-glutamate in the intracellular. L-Glutamate 5-semialdehyde:NAD+ oxidoreductase (EC 1.5.1.12), encoded by EcWSU1_01613. KEGG R00245.
- ATP + L-glutamate <-> L-gamma-glutamyl phosphate(2-) + ADP in the intracellular. ATP:L-glutamate 5-phosphotransferase (EC 2.7.2.11), encoded by EcWSU1_00852 or MetaCyc_GHCE_880_MONOMER. KEGG R00239.
- H(+) + L-gamma-glutamyl phosphate(2-) + NADPH <-> L-glutamic 5-semialdehyde zwitterion + NADP(+) + phosphate in the intracellular. L-glutamate-5-semialdehyde:NADP+ 5-oxidoreductase (phosphorylating) (EC 1.2.1.41), encoded by EcWSU1_00853 or MetaCyc_GHCE_881_MONOMER. KEGG R03313.
- H(+) + H2O + (S)-1-pyrroline-5-carboxylate <-> L-glutamic 5-semialdehyde zwitterion in the intracellular. R03314, no gene assigned. KEGG R03314.
- 4 H2O + 2 L-citrulline zwitterion + 2 nitric oxide + 3 NADP(+) <-> H(+) + 4 dioxygen + 3 NADPH + 2 L-argininium(1+) in the intracellular. L-Arginine,NADPH:oxygen oxidoreductase (nitric-oxide-forming) (EC 1.14.13.165, 1.14.13.39), encoded by EcWSU1_00473. KEGG R00557.
- L-argininium(1+) + fumarate(2-) <-> (N(omega)-L-arginino)succinate(1-) in the intracellular. 2-(Nomega-L-arginino)succinate arginine-lyase (fumarate-forming) (EC 4.3.2.1), encoded by EcWSU1_04411 or MetaCyc_GHCE_4515_MONOMER. KEGG R01086.
- H(+) + CoA + N(2)-(3-carboxylatopropionyl)-L-arginine(1-) <-> L-argininium(1+) + succinyl-CoA(5-) in the intracellular. succinyl-CoA:L-arginine N2-succinyltransferase (EC 2.3.1.109), encoded by EcWSU1_01780. KEGG R00832.
- gamma-L-glutamylputrescinium(1+) + H2O + dioxygen <-> gamma-glutamyl-gamma-aminobutyraldehyde + NH4(+) + hydrogen peroxide in the intracellular. R07415 (EC 1.4.3.-), no gene assigned. KEGG R07415.
- 2 H(+) + 4-(L-gamma-glutamylamino)butanoate + NADPH <-> gamma-glutamyl-gamma-aminobutyraldehyde + H2O + NADP(+) in the intracellular. R07418 (EC 1.2.1.-), encoded by MetaCyc_GHCE_574_MONOMER. KEGG R07418.
- H(+) + creatinine + H2O <-> NH4(+) + N-methylhydantoin in the intracellular. Creatinine iminohydrolase (EC 3.5.4.1, 3.5.4.21), encoded by EcWSU1_04166. KEGG R02922.
- H2O + NAD(+) + L-glutamate <-> H(+) + NADH(2-) + NH4(+) + 2-oxoglutarate in the intracellular. L-glutamate:NAD+ oxidoreductase (deaminating) (EC 1.4.1.2, 1.4.1.3, 1.4.1.4), encoded by EcWSU1_01768 or EcWSU1_04026 or EcWSU1_04027. KEGG R00243.
- putrescine + 2-oxoglutarate <-> 4-ammoniobutanal + L-glutamate in the intracellular. putrescine:2-oxoglutarate aminotransferase (EC 2.6.1.29, 2.6.1.82), encoded by EcWSU1_03889 or MetaCyc_GHCE_3969_MONOMER. KEGG R01155.
- H2O + 4-ammoniobutanal + NAD(+) <-> 2 H(+) + NADH(2-) + 4-aminobutanoate in the intracellular. 4-aminobutanal:NAD+ 1-oxidoreductase (EC 1.2.1.-, 1.2.1.19, 1.2.1.3), encoded by EcWSU1_02398 or MetaCyc_GHCE_2447_MONOMER. KEGG R02549.
- 4-(L-gamma-glutamylamino)butanoate + H2O <-> 4-aminobutanoate + L-glutamate in the intracellular. 4-(Glutamylamino)butanoate amidohydrolase (EC 3.5.1.94), no gene assigned. KEGG R07419.
- H(+) + gamma-L-glutamylputrescinium(1+) + ADP + phosphate <-> putrescine + ATP + L-glutamate in the intracellular. glutamate putrescine ligase (EC 6.3.1.11), encoded by EcWSU1_03061 or MetaCyc_GHCE_3119_MONOMER. KEGG R07414.
- putrescine + acetate <-> N-acetylputrescinium + H2O in the intracellular. N-Acetylputrescine acetylhydrolase (EC 3.5.1.62), encoded by EcWSU1_02012. KEGG R01156.
- putrescine + pyruvate <-> L-alanine zwitterion + 4-ammoniobutanal in the intracellular. putrescine:pyruvate aminotransferase (EC 2.6.1.-), encoded by MetaCyc_GHCE_3969_MONOMER. KEGG R08714.
- 2 H(+) + NADH(2-) + 4-acetamidobutanoate <-> 4-acetamidobutanal + H2O + NAD(+) in the intracellular. N4-Acetylaminobutanal:NAD+ oxidoreductase (EC 1.2.1.3), encoded by MetaCyc_GHCE_148_MONOMER or MetaCyc_GHCE_545_MONOMER. KEGG R05050.
- H2O + 4-guanidiniumylbutanamide(1+) <-> 4-guanidinobutanoic acid zwitterion + NH4(+) in the intracellular. 4-Guanidinobutanamide amidohydrolase (EC 3.5.1.4), encoded by MetaCyc_GHCE_3861_MONOMER. KEGG R03180.
- H(+) + AH2 + (S)-1-pyrroline-5-carboxylate <-> L-proline + an oxidized electron acceptor in the intracellular. L-proline:(acceptor) oxidoreductase (EC 1.5.99.8), encoded by EcWSU1_01613 or EcWSU1_00904. KEGG R01253.
- H2O + N-acetyl-L-citrullinate <-> L-citrulline zwitterion + acetate in the intracellular. N-acetyl-L-citrulline amidohydrolase (EC 3.5.1.16, 3.5.1.-), encoded by EcWSU1_04415 or MetaCyc_GHCE_4519_MONOMER. KEGG R09107.
- H(+) + urea-1-carboxylate + ADP + phosphate <-> urea + ATP + bicarbonate in the intracellular. Urea:carbon-dioxide ligase (ADP-forming) (EC 6.3.4.6), encoded by EcWSU1_02002. KEGG R00774.
- ATP + N-acetyl-L-glutamate(2-) <-> N-acetyl-L-gamma-glutamyl phosphate(3-) + ADP in the intracellular. ATP:N-acetyl-L-glutamate 5-phosphotransferase (EC 2.7.2.8), encoded by EcWSU1_04413 or MetaCyc_GHCE_4517_MONOMER. KEGG R02649.
- pyruvate + glyoxylate <-> D-4-hydroxy-2-oxoglutarate in the intracellular. D-4-Hydroxy-2-oxoglutarate glyoxylate-lyase (EC 4.1.1.3, 4.1.2.14, 4.1.3.16), encoded by EcWSU1_02775. KEGG R00471.

Genes: EcWSU1_03843, EcWSU1_03844, EcWSU1_03845, MetaCyc_GHCE_3922_MONOMER, MetaCyc_GHCE_3923_MONOMER, MetaCyc_GHCE_3924_MONOMER, EcWSU1_00472, EcWSU1_03473, MetaCyc_GHCE_489_MONOMER, EcWSU1_03975, MetaCyc_GHCE_4056_MONOMER, EcWSU1_04411, MetaCyc_GHCE_4515_MONOMER, EcWSU1_01768, EcWSU1_04026, EcWSU1_04027, MetaCyc_GHCE_1814_MONOMER, MetaCyc_GHCE_4108_MONOMER, MetaCyc_GHCE_4109_MONOMER, EcWSU1_04488, EcWSU1_02184, MetaCyc_GHCE_4592_MONOMER, MetaCyc_GHCE_678_MONOMER, MetaCyc_GHCE_679_MONOMER, MetaCyc_GHCE_1274_MONOMER, MetaCyc_GHCE_2232_MONOMER, EcWSU1_01613, EcWSU1_00739, MetaCyc_GHCE_759_MONOMER, EcWSU1_00737, MetaCyc_GHCE_758_MONOMER, EcWSU1_00471, EcWSU1_00480, MetaCyc_GHCE_487_MONOMER, MetaCyc_GHCE_497_MONOMER, EcWSU1_03617, MetaCyc_GHCE_3694_MONOMER, EcWSU1_04413, MetaCyc_GHCE_4517_MONOMER, EcWSU1_04414, MetaCyc_GHCE_4518_MONOMER, EcWSU1_04160, MetaCyc_GHCE_4248_MONOMER, EcWSU1_04415, MetaCyc_GHCE_4519_MONOMER, EcWSU1_00904, MetaCyc_GHCE_933_MONOMER, EcWSU1_02775, EcWSU1_03740, MetaCyc_GHCE_3818_MONOMER, EcWSU1_03739, MetaCyc_GHCE_3817_MONOMER, EcWSU1_01780, EcWSU1_01782, MetaCyc_GHCE_1828_MONOMER, EcWSU1_01779, MetaCyc_GHCE_1825_MONOMER, EcWSU1_01781, MetaCyc_GHCE_148_MONOMER, MetaCyc_GHCE_545_MONOMER, MetaCyc_GHCE_1827_MONOMER, EcWSU1_01783, MetaCyc_GHCE_1829_MONOMER, EcWSU1_01254, EcWSU1_03774, MetaCyc_GHCE_1291_MONOMER, EcWSU1_00852, MetaCyc_GHCE_880_MONOMER, EcWSU1_00853, MetaCyc_GHCE_881_MONOMER, EcWSU1_03061, MetaCyc_GHCE_3119_MONOMER, EcWSU1_03889, MetaCyc_GHCE_3969_MONOMER, EcWSU1_02398, MetaCyc_GHCE_2447_MONOMER, EcWSU1_02012, MetaCyc_GHCE_2060_MONOMER, EcWSU1_02002, EcWSU1_00473, MetaCyc_GHCE_490_MONOMER, EcWSU1_04166, MetaCyc_GHCE_574_MONOMER, MetaCyc_GHCE_3861_MONOMER